One subsystem of SRR9206372.asm1 (Gibbons-Lab/2021_microbiome_course_data), a genome-scale metabolic model of an organism or community that the file does not name: 6 reactions and 3 genes.
The model file names no subsystems; reactions are grouped by the subsystem or pathway that their identifiers have in BiGG, VMH, KEGG or MetaCyc, so a group may be only a fragment of its pathway.

1. 2 Methylprop 2 enoyl CoA  2 Methylbut 2 enoyl CoA, EC 4.2.1.17
   Trans-2-Methylbut-2-enoyl-CoA + H2O => (S)-3-Hydroxy-2-methylbutyryl-CoA  (cytosol)

2. 3 hydroxyacyl CoA dehydrogenase  2 Methylacetoacetyl CoA, EC 1.1.1.178, 1.1.1.35
   (S)-3-Hydroxy-2-methylbutyryl-CoA + NAD+ <=> 2-Methyl-3-acetoacetyl-CoA + H+ + NADH  (cytosol)
   Genes: k141_54_57

3. 2-Methylacetyl-CoA thiolase, EC 2.3.1.16, 2.3.1.9
   2-Methyl-3-acetoacetyl-CoA + CoA => Acetyl-CoA + Propanoyl-CoA  (cytosol)

4. 2-oxoisovalerate dehydrogenase (acylating; 4-methyl-2-oxopentaoate), EC 1.2.1.25
   4-Methyl-2-oxopentanoate + CoA + NAD+ <=> CO2 + Isovaleryl-CoA + NADH  (cytosol)
   Genes: k141_16_172 or k141_7_1

5. 2-oxoisovalerate dehydrogenase (acylating; 3-methyl-2-oxobutanoate), EC 1.2.1.25
   3-Methyl-2-oxobutanoate + CoA + NAD+ => CO2 + Isobutyryl-CoA + NADH  (cytosol)
   Genes: k141_16_172 or k141_7_1

6. 2-oxoisovalerate dehydrogenase (acylating; 3-methyl-2-oxopentanoate), EC 1.2.1.25
   (S)-3-Methyl-2-oxopentanoate + CoA + NAD+ => 2-Methylbutanoyl-CoA + CO2 + NADH  (cytosol)
   Genes: k141_16_172 or k141_7_1

Genes: k141_54_57, k141_16_172, k141_7_1

Subsystem: Valine, leucine and isoleucine degradation